EMBL GEMs Yersinia enterocolitica subsp enterocolitica 8081: Alanine and Aspartate Metabolism
Organism: Yersinia enterocolitica subsp enterocolitica 8081
9 reactions and 16 genes.
The model file names no subsystems; reactions are grouped by the subsystem or pathway that their identifiers have in BiGG, VMH, KEGG or MetaCyc, so a group may be only a fragment of its pathway.

reaction | equation | compartment | EC | gene rule | PMID
Alanine racemase | L-Alanine <-> D-Alanine | cytosol | 5.1.1.1 | YP_001006508.1 or YP_001007996.1 | -
D-Amino acid dehydrogenase | D-Alanine + Flavin adenine dinucleotide oxidized + H2O -> Flavin adenine dinucleotide reduced + Ammonium + Pyruvate | cytosol | 1.4.99.1 | YP_001006509.1 | -
L-alanine transaminase | 2-Oxoglutarate + L-Alanine <-> L-Glutamate + Pyruvate | cytosol | 2.6.1.2 | YP_001005554.1 or YP_001005658.1 or YP_001006861.1 | -
Aspartate transaminase | 2-Oxoglutarate + L-Aspartate <-> L-Glutamate + Oxaloacetate | cytosol | 2.6.1.1 | YP_001004704.1 or YP_001005624.1 or YP_001005855.1 or YP_001007409.1 or YP_001008280.1 | -
L-asparaginase | L-Asparagine + H2O -> L-Aspartate + Ammonium | periplasm | 3.5.1.38 | YP_001005830.1 or YP_001006489.1 | -
L-asparaginase | L-Asparagine + H2O -> L-Aspartate + Ammonium | cytosol | 3.5.1.38 | YP_001005830.1 | -
Asparagine synthase (glutamine-hydrolysing) | L-Aspartate + ATP + L-Glutamine + H2O -> AMP + L-Asparagine + L-Glutamate + H+ + Diphosphate | cytosol | 6.3.5.4 | YP_001007172.1 | -
Asparagine synthetase | L-Aspartate + ATP + Ammonium -> AMP + L-Asparagine + H+ + Diphosphate | cytosol | 6.3.1.1 | YP_001004400.1 | -
L-aspartase | L-Aspartate -> Fumarate + Ammonium | cytosol | 4.3.1.1 | YP_001004727.1 | -

Genes: YP_001006508.1, YP_001007996.1, YP_001005554.1, YP_001005658.1, YP_001006861.1, YP_001005830.1, YP_001006489.1, YP_001007172.1, YP_001004400.1, YP_001004727.1, YP_001004704.1, YP_001005624.1, YP_001005855.1, YP_001007409.1, YP_001008280.1, YP_001006509.1